One subsystem of 1515746.3 (emmamglass/ProbioticsAndWomensHealth), a genome-scale metabolic model of Shewanella mangrovi: 15 reactions and 17 genes.
The model file names no subsystems; reactions are grouped by the subsystem or pathway that their identifiers have in BiGG, VMH, KEGG or MetaCyc, so a group may be only a fragment of its pathway.
Gene identifiers with a prefix, such as she:Shewmr4_3336, appear to be sequence matches in KEGG and can belong to other species.

1. 5-Formyltetrahydrofolate Cyclo-Ligase, EC 6.3.3.2
   5-Formyltetrahydrofolate + ATP → ADP + Phosphate + 5-10-Methenyltetrahydrofolate  (cytosol)
   Genes: she:Shewmr4_3336

2. N2-Formyl-N1-(5-phospho-D-ribosyl)glycinamide formyltransferase, EC 2.1.2.2
   2 H+ + Tetrahydrofolate + N-Formyl-GAR ⇌ 5-10-Methenyltetrahydrofolate + H2O + GAR  (cytosol)
   Genes: salg:BS332_02210 or spl:Spea_2578

3. Methenyltetrahydrofolate Cyclohydrolase, EC 3.5.4.9
   H+ + 10-Formyltetrahydrofolate ⇌ H2O + 5-10-Methenyltetrahydrofolate  (cytosol)
   Genes: salg:BS332_15600

4. Methylenetetrahydrofolate Dehydrogenase (Nadp+), EC 1.5.1.5
   NADPH + 5-10-Methenyltetrahydrofolate ⇌ NADP + 5-10-Methylenetetrahydrofolate  (cytosol)
   Genes: salg:BS332_15600

5. 5-Methyltetrahydrofolate:Nad+ Oxidoreductase, EC 1.5.1.20
   NADH + H+ + 5-10-Methylenetetrahydrofolate ⇌ 5-Methyltetrahydrofolate + NAD  (cytosol)
   Genes: bbar:RHAL1_02630 or smav:CFF01_02495

6. 5,10-methylenetetrahydrofolate reductase (FADH)-(NADP), EC 1.5.1.20
   NADPH + H+ + 5-10-Methylenetetrahydrofolate ⇌ NADP + 5-Methyltetrahydrofolate  (cytosol)
   Genes: bbar:RHAL1_02630 or smav:CFF01_02495

7. RXN-6321, EC 2.1.2.10
   H+ + 5-Formyltetrahydrofolate → H2O + 5-10-Methenyltetrahydrofolate  (cytosol)
   Genes: nja:NSJP_2075 or salg:BS332_02730

8. 5,6,7,8-Tetrahydrofolate:Nadp+ Oxidoreductase, EC 1.5.1.3
   Folate + 2 NADPH + 2 H+ ⇌ 2 NADP + Tetrahydrofolate  (cytosol)
   Genes: salg:BS332_02345 or this:HZT40_08735

9. 5,6,7,8-tetrahydrofolate:NADP+ oxidoreductase, EC 1.5.1.3
   NADP + Tetrahydrofolate ⇌ NADPH + H+ + Dihydrofolate  (cytosol)
   Genes: salg:BS332_02345 or salg:BS332_11835 or this:HZT40_08735

10. Dihydrofolate:NAD+ oxidoreductase, EC 1.5.1.3
   NAD + Dihydrofolate ⇌ NADH + H+ + Folate  (cytosol)
   Genes: salg:BS332_02345 or this:HZT40_08735

11. 5,6,7,8-Tetrahydrofolate:NAD+ oxidoreductase, EC 1.5.1.3
   2 NAD + Tetrahydrofolate ⇌ 2 NADH + 2 H+ + Folate  (cytosol)
   Genes: salg:BS332_02345 or this:HZT40_08735

12. Dihydrofolate:NADP+ oxidoreductase, EC 1.5.1.3
   NADP + Dihydrofolate ⇌ NADPH + H+ + Folate  (cytosol)
   Genes: salg:BS332_02345 or this:HZT40_08735

13. 5,6,7,8-Tetrahydrofolate:NAD+ oxidoreductase, EC 1.5.1.3
   NADH + H+ + Dihydrofolate ⇌ NAD + Tetrahydrofolate  (cytosol)
   Genes: salg:BS332_02345 or salg:BS332_11835 or this:HZT40_08735

14. 10-Formyltetrahydrofolate:L-methionyl-tRNA N-formyltransferase, EC 2.1.2.9
   L-Methionyl-tRNA + 10-Formyltetrahydrofolate ⇌ N-Formylmethionyl-tRNA + H+ + Tetrahydrofolate  (cytosol)
   Genes: nic:DSQ20_00920 or eat:EAT1b_2867 or pos:DT070_09275 or atw:C0099_14265 or salg:BS332_07145

15. Formate--Tetrahydrofolate Ligase, EC 6.3.4.3
   ATP + Formate + Tetrahydrofolate ⇌ ADP + Phosphate + 10-Formyltetrahydrofolate  (cytosol)
   Genes: salg:BS332_10220

Genes: salg:BS332_02345, this:HZT40_08735, salg:BS332_11835, bbar:RHAL1_02630, smav:CFF01_02495, salg:BS332_02210, spl:Spea_2578, nic:DSQ20_00920, eat:EAT1b_2867, pos:DT070_09275, atw:C0099_14265, salg:BS332_07145, she:Shewmr4_3336, salg:BS332_15600, salg:BS332_10220, nja:NSJP_2075, salg:BS332_02730

Subsystem: One carbon pool by folate